Glycerophospholipid metabolism in Lactobacillus gasseri ATCC 33323 = JCM 1131
Subsystem of Lactobacillus gasseri ATCC 33323 (Tjmoutinho/Lactobacillus), a genome-scale metabolic model of Lactobacillus gasseri ATCC 33323 = JCM 1131. It holds 8 reactions and 7 genes.
The model file names no subsystems; reactions are grouped by the subsystem or pathway that their identifiers have in BiGG, VMH, KEGG or MetaCyc, so a group may be only a fragment of its pathway.

1. sn-Glycero-3-phosphocholine glycerophosphohydrolase, EC 3.1.4.2, 3.1.4.46
   H2O + Glycerophosphocholine → H+ + Glycerol-3-phosphate + Choline  (cytosol)
   Genes: 324831_._13_._peg_._1695 or 324831_._13_._peg_._434

2. sn-Glycerol-3-phosphate:NADP+ 2-oxidoreductase, EC 1.1.1.94
   NADP + Glycerol-3-phosphate ⇌ NADPH + H+ + Glycerone-phosphate  (cytosol)
   Genes: 324831_._13_._peg_._1315 or 324831_._13_._peg_._1315

3. sn-Glycerol-3-phosphate:NAD+ 2-oxidoreductase, EC 1.1.1.8, 1.1.1.94
   NAD + Glycerol-3-phosphate ⇌ NADH + H+ + Glycerone-phosphate  (cytosol)
   Genes: 324831_._13_._peg_._1315 or 324831_._13_._peg_._1315

4. sn-Glycero-3-phosphoethanolamine glycerophosphohydrolase, EC 3.1.4.2, 3.1.4.46
   H2O + Glycerophosphoethanolamine ⇌ H+ + Glycerol-3-phosphate + Aminoethanol  (cytosol)
   Genes: 324831_._13_._peg_._1695 or 324831_._13_._peg_._434

5. CTP:sn-glycerol-3-phosphate cytidylyltransferase, EC 2.7.7.39
   CTP + Glycerol-3-phosphate ⇌ PPi + CDPglycerol  (cytosol)
   Genes: 324831_._13_._peg_._1516

6. ethanolamine ammonia-lyase (acetaldehyde-forming), EC 4.3.1.7
   Aminoethanol ⇌ NH3 + Acetaldehyde  (cytosol)
   Genes: 324831_._13_._peg_._385

7. ATP:choline phosphotransferase, EC 2.7.1.32
   ATP + Choline ⇌ ADP + H+ + Phosphocholine  (cytosol)
   Genes: 324831_._13_._peg_._1021

8. CTP:ethanolamine-phosphate cytidylyltransferase, EC 2.7.7.14
   CTP + Phosphoethanolamine ⇌ PPi + CDPethanolamine  (cytosol)
   Genes: 324831_._13_._peg_._1392